A KEGG organism pathway
Organism: Pimephales promelas (fathead minnow) (Eukaryotes > Animals > Fishes > Cypriniformes) (part 4 of 14)
Derived from the reference map by orthology, which does not show that the pathway is active here.

Reaction sequence 30:
Step 3: N-Acetyl-D-mannosamine 6-phosphate <=> N-Acetylneuraminate 9-phosphate. N-Acetylneuraminate 9-phosphate + Orthophosphate <=> N-Acetyl-D-mannosamine 6-phosphate + Phosphoenolpyruvate + H2O (R04435, EC 2.5.1.56, 2.5.1.57). Catalysed by sialic acid synthase: nansa (120478311).
Step 4: N-Acetylneuraminate 9-phosphate <=> N-Acetylneuraminate. N-Acetylneuraminate 9-phosphate + H2O <=> N-Acetylneuraminate + Orthophosphate (R01805, EC 3.1.3.29). Catalysed by N-acylneuraminate-9-phosphatase: nanp (120468565).
Step 5: N-Acetylneuraminate <=> CMP-N-acetylneuraminate. CTP + N-Acetylneuraminate <=> Diphosphate + CMP-N-acetylneuraminate (R01117, EC 2.7.7.43). Catalysed by N-acylneuraminate/3-deoxy-D-glycero-D-galacto-nononate cytidylyltransferase: cmasb (120475374), 120475382, 120475383, cmasa (120476870).
Step 6: CMP-N-acetylneuraminate <=> CMP-N-glycoloylneuraminate. CMP-N-acetylneuraminate + 2 Ferrocytochrome b5 + Oxygen + 2 H+ <=> CMP-N-glycoloylneuraminate + 2 Ferricytochrome b5 + H2O (R01115, EC 1.14.18.2). Catalysed by CMP-N-acetylneuraminate monooxygenase: cmah (120471052).

Reaction sequence 31:
Step 1: Ammonia <=> Carbamoyl phosphate. 2 ATP + Ammonia + CO2 + H2O <=> 2 ADP + Orthophosphate + Carbamoyl phosphate (R00149, EC 6.3.4.16). Catalysed by carbamoyl-phosphate synthase (ammonia): 120461485, cps1 (120461522).
Step 2: Carbamoyl phosphate + L-Ornithine <=> L-Citrulline. Carbamoyl phosphate + L-Ornithine <=> Orthophosphate + L-Citrulline (R01398, EC 2.1.3.3). Catalysed by ornithine carbamoyltransferase: otc (120467127).
Step 3: L-Citrulline + L-Aspartate <=> N-(L-Arginino)succinate. ATP + L-Citrulline + L-Aspartate <=> AMP + Diphosphate + N-(L-Arginino)succinate (R01954, EC 6.3.4.5). Catalysed by argininosuccinate synthase: ass1 (120471702).
Step 4: N-(L-Arginino)succinate <=> L-Arginine + Fumarate. N-(L-Arginino)succinate <=> Fumarate + L-Arginine (R01086, EC 4.3.2.1). Catalysed by argininosuccinate lyase: asl (120494506).
Step 5: L-Arginine <=> L-Ornithine + Urea. L-Arginine + H2O <=> L-Ornithine + Urea (R00551, EC 3.5.3.1). Catalysed by arginase: arg1 (120466905), arg2 (120479554).

Reaction sequence 32:
Step 1: UMP <=> UDP. ATP + UMP <=> ADP + UDP (R00158, EC 2.7.4.14). Catalysed by UMP-CMP kinase: cmpk1 (120482412); UMP-CMP kinase 2, mitochondrial: cmpk2 (120476709).
Step 2: UDP <=> UTP. ATP + UDP <=> ADP + UTP (R00156, EC 2.7.4.6). Catalysed by nucleoside-diphosphate kinase: nme6, nme2a, nme4, 120484956, nme3, nme7; adenylate/nucleoside-diphosphate kinase: ak9.
Step 3: UTP <=> CTP. ATP + UTP + Ammonia <=> ADP + Orthophosphate + CTP (R00571, EC 6.3.4.2). Catalysed by CTP synthase: ctps1a (120463616), ctps1b (120484689). Alternatively: ATP + UTP + L-Glutamine + H2O <=> ADP + Orthophosphate + CTP + L-Glutamate (R00573, EC 6.3.4.2). Catalysed by CTP synthase: ctps1a, ctps1b.
Step 4: CTP <=> CDP. ATP + CDP <=> ADP + CTP (R00570, EC 2.7.4.6). Catalysed by nucleoside-diphosphate kinase: nme6, nme2a, nme4, 120484956, nme3, nme7; adenylate/nucleoside-diphosphate kinase: ak9.

Reaction sequence 33:
Step 1: Tetrahydrofolate <=> 5,10-Methylenetetrahydrofolate. 5,10-Methylenetetrahydrofolate + Glycine + H2O <=> Tetrahydrofolate + L-Serine (R00945, EC 2.1.2.1). Catalysed by glycine hydroxymethyltransferase: shmt2 (120464728), 120490231, 120490232.
Step 2: 5,10-Methylenetetrahydrofolate <=> 5,10-Methenyltetrahydrofolate. 5,10-Methylenetetrahydrofolate + NADP+ <=> 5,10-Methenyltetrahydrofolate + NADPH (R01220, EC 1.5.1.5). Catalysed by methylenetetrahydrofolate dehydrogenase (NADP+) / methenyltetrahydrofolate cyclohydrolase / formyltetrahydrofolate synthetase: mthfd1b (120462370), mthfd1a (120494079). Alternatively: 5,10-Methylenetetrahydrofolate + NAD+ <=> 5,10-Methenyltetrahydrofolate + NADH (R01218, EC 1.5.1.15). Catalysed by methylenetetrahydrofolate dehydrogenase(NAD+) / 5,10-methenyltetrahydrofolate cyclohydrolase: mthfd2 (120472104), mthfd2l (120485220).
Step 3: 5,10-Methenyltetrahydrofolate <=> 10-Formyltetrahydrofolate. 5,10-Methenyltetrahydrofolate + H2O <=> 10-Formyltetrahydrofolate + H+ (R01655, EC 3.5.4.9). Catalysed by methylenetetrahydrofolate dehydrogenase (NADP+) / methenyltetrahydrofolate cyclohydrolase / formyltetrahydrofolate synthetase: mthfd1b, mthfd1a; methylenetetrahydrofolate dehydrogenase(NAD+) / 5,10-methenyltetrahydrofolate cyclohydrolase: mthfd2, mthfd2l.
Step 4: 10-Formyltetrahydrofolate <=> Tetrahydrofolate. Tetrahydrofolate + Formate + ATP <=> ADP + Orthophosphate + 10-Formyltetrahydrofolate (R00943, EC 6.3.4.3). Catalysed by methylenetetrahydrofolate dehydrogenase (NADP+) / methenyltetrahydrofolate cyclohydrolase / formyltetrahydrofolate synthetase: mthfd1b, mthfd1a; monofunctional C1-tetrahydrofolate synthase, mitochondrial: mthfd1l (120494164).

Reaction sequence 34:
Step 1: L-Tyrosine <=> 3,4-Dihydroxy-L-phenylalanine. L-Tyrosine + Oxygen <=> 3,4-Dihydroxy-L-phenylalanine + H2O (R00731, EC 1.14.18.1). Catalysed by tyrosinase: tyr (120470727). Alternatively: Tetrahydrobiopterin + L-Tyrosine + Oxygen <=> 3,4-Dihydroxy-L-phenylalanine + Dihydrobiopterin + H2O (R01815, EC 1.14.16.2). Catalysed by tyrosine 3-monooxygenase: th (120473330), th2 (120477034).
Step 2: 3,4-Dihydroxy-L-phenylalanine <=> Dopamine. 3,4-Dihydroxy-L-phenylalanine <=> Dopamine + CO2 (R02080, EC 4.1.1.28). Catalysed by aromatic-L-amino-acid/L-tryptophan decarboxylase: ddc (120477505).
Step 3: Dopamine <=> L-Noradrenaline. Dopamine + 2 Ascorbate + Oxygen <=> L-Noradrenaline + 2 Monodehydroascorbate + H2O (R02535, EC 1.14.17.1). Catalysed by dopamine beta-monooxygenase: dbh (120482193).
Step 4: L-Noradrenaline <=> L-Adrenaline. S-Adenosyl-L-methionine + L-Noradrenaline <=> S-Adenosyl-L-homocysteine + L-Adrenaline (R02533, EC 2.1.1.28). Catalysed by phenylethanolamine N-methyltransferase: pnmt (120488708).

Reaction sequence 35:
Step 1: Pantothenate <=> D-4'-Phosphopantothenate. ATP + Pantothenate <=> ADP + D-4'-Phosphopantothenate (R03018, EC 2.7.1.33). Catalysed by type II pantothenate kinase: pank1a (120468461), pank2 (120479875), pank1b (120488770).
Step 2: D-4'-Phosphopantothenate <=> (R)-4'-Phosphopantothenoyl-L-cysteine. ATP + D-4'-Phosphopantothenate + L-Cysteine <=> AMP + Diphosphate + (R)-4'-Phosphopantothenoyl-L-cysteine (R04230, EC 6.3.2.51). Catalysed by phosphopantothenate---cysteine ligase (ATP): ppcs (120480647).
Step 3: (R)-4'-Phosphopantothenoyl-L-cysteine <=> Pantetheine 4'-phosphate. (R)-4'-Phosphopantothenoyl-L-cysteine <=> Pantetheine 4'-phosphate + CO2 (R03269, EC 4.1.1.36). Catalysed by phosphopantothenoylcysteine decarboxylase: ppcdc (120494217).
Step 4: Pantetheine 4'-phosphate <=> Dephospho-CoA. ATP + Pantetheine 4'-phosphate <=> Diphosphate + Dephospho-CoA (R03035, EC 2.7.7.3). Catalysed by phosphopantetheine adenylyltransferase / dephospho-CoA kinase: coasy (120488049).
Step 5: Dephospho-CoA <=> CoA. ATP + Dephospho-CoA <=> ADP + CoA (R00130, EC 2.7.1.24). Catalysed by dephospho-CoA kinase: dcakd (120488438); phosphopantetheine adenylyltransferase / dephospho-CoA kinase: coasy.

Reaction sequence 36:
Step 1: Palmitoyl-CoA <=> 3-Dehydrosphinganine. Palmitoyl-CoA + L-Serine <=> 3-Dehydrosphinganine + CoA + CO2 (R01281, EC 2.3.1.50). Catalysed by serine palmitoyltransferase: sptlc3 (120463977), sptlc2a (120478927), sptlc2b (120481375), sptlc1 (120481617).
Step 2: 3-Dehydrosphinganine <=> Sphinganine. Sphinganine + NADP+ <=> 3-Dehydrosphinganine + NADPH + H+ (R02978, EC 1.1.1.102). Catalysed by 3-dehydrosphinganine reductase: kdsr (120482989).
Step 3: Sphinganine <=> Dihydroceramide. Acyl-CoA + Sphinganine <=> CoA + Dihydroceramide (R06517, EC 2.3.1.291, 2.3.1.297, 2.3.1.298, 2.3.1.299). Catalysed by sphingoid base N-stearoyltransferase: cers1 (120486384); sphingoid base N-palmitoyltransferase: cers5 (120486726), cers6 (120487022); very-long-chain ceramide synthase: cers2a (120483515), cers2b (120485503), cers4a (120486848), cers4b (120491784); very-long-chain ceramide synthase / ultra-long-chain ceramide synthase: cers3b (120464869), cers3a (120480136).
Step 4: Dihydroceramide <=> N-Acylsphingosine. Dihydroceramide + 2 Ferrocytochrome b5 + Oxygen + 2 H+ <=> N-Acylsphingosine + 2 Ferricytochrome b5 + 2 H2O (R06519, EC 1.14.19.17). Catalysed by sphingolipid 4-desaturase/C4-monooxygenase: degs2 (120477336), degs1 (120492311).
Step 5: N-Acylsphingosine <=> Sphingosine. N-Acylsphingosine + H2O <=> Fatty acid + Sphingosine (R01494, EC 3.5.1.23). Catalysed by alkaline ceramidase: acer2 (120477387), acer1 (120482761); acid ceramidase: asah1a (120474977), asah1b (120481366); neutral ceramidase: asah2 (120474477).

Reaction sequence 37:
Step 1: (Glc)3 (GlcNAc)2 (Man)9 (Asn)1 <=> (Glc)2 (GlcNAc)2 (Man)9 (Asn)1. H2O + G00009 <=> beta-D-Glucose + G00171 (R05979, EC 3.2.1.106). Catalysed by mannosyl-oligosaccharide glucosidase: mogs (120491354).
Step 2: (Glc)2 (GlcNAc)2 (Man)9 (Asn)1 <=> (Glc)1 (GlcNAc)2 (Man)9 (Asn)1. H2O + G00171 <=> D-Glucose + G00010 (R05980, EC 3.2.1.207). Catalysed by mannosyl-oligosaccharide alpha-1,3-glucosidase: ganabb (120460808), ganaba (120472073).
Step 3: (Glc)1 (GlcNAc)2 (Man)9 (Asn)1 <=> (GlcNAc)2 (Man)9 (Asn)1. H2O + G00010 <=> D-Glucose + G00011 (R05981, EC 3.2.1.207). Catalysed by mannosyl-oligosaccharide alpha-1,3-glucosidase: ganabb, ganaba.
Step 4: (GlcNAc)2 (Man)9 (Asn)1 <=> (GlcNAc)2 (Man)8 (Asn)1. H2O + G00011 <=> D-Mannose + G10694 (R06722, EC 3.2.1.209). Catalysed by endoplasmic reticulum Man9GlcNAc2 1,2-alpha-mannosidase: man1b1b (120469500), man1b1a (120490694).
Step 5: (GlcNAc)2 (Man)8 (Asn)1 <=> (GlcNAc)2 (Man)5 (Asn)1. G10694 + 3 H2O <=> G00012 + 3 D-Mannose (R12479, EC 3.2.1.113). Catalysed by mannosyl-oligosaccharide alpha-1,2-mannosidase: man1a2 (120463168), 120463524, 120491116, man1a1 (120493489).

Reaction sequence 38 (genes listed for only part of it):
Step 1: Keratan sulfate <=> (Gal)2 (GlcNAc)2 (S)3. Reaction R07805. No gene is listed for this step.
Step 2: (Gal)2 (GlcNAc)2 (S)3 <=> (Gal)2 (GlcNAc)2 (S)2. G01945 + H2O <=> G01977 + Sulfate (R07806, EC 3.1.6.4). Catalysed by N-acetylgalactosamine-6-sulfatase: galns (120492607).
Step 3: (Gal)2 (GlcNAc)2 (S)2 <=> (Gal)1 (GlcNAc)2 (S)2. G01977 + H2O <=> G13073 + D-Galactose (R07807, EC 3.2.1.23). Catalysed by beta-galactosidase: glb1 (120489039).
Step 4: (Gal)1 (GlcNAc)2 (S)2 <=> (Gal)1 (GlcNAc)2 (S)1. G13073 + H2O <=> G13074 + Sulfate (R07808, EC 3.1.6.14). Catalysed by N-acetylglucosamine-6-sulfatase: gnsa, gnsb.
Step 5: (Gal)1 (GlcNAc)2 (S)1 <=> (Gal)1 (GlcNAc)1 (S)1. G13074 + H2O <=> G01391 + N-Acetyl-D-glucosamine (R07809, EC 3.2.1.52). Catalysed by hexosaminidase: hexa (120459050), hexb (120461728).
- Alternative to steps 4-5: (Gal)1 (GlcNAc)2 (S)2 <=> (Gal)1 (GlcNAc)1 (S)1. G13073 + H2O <=> G01391 + N-Acetyl-D-glucosamine 6-sulfate (R07810, EC 3.2.1.52). Catalysed by hexosaminidase: hexa, hexb.

Reaction sequence 39:
Step 1: GTP <=> (8S)-3',8-Cyclo-7,8-dihydroguanosine 5'-triphosphate. GTP + S-Adenosyl-L-methionine + Reduced acceptor <=> (8S)-3',8-Cyclo-7,8-dihydroguanosine 5'-triphosphate + 5'-Deoxyadenosine + L-Methionine + Acceptor (R09394, EC 4.1.99.22). Catalysed by GTP 3',8-cyclase / cyclic pyranopterin monophosphate synthase: mocs1 (120464114).
Step 2: (8S)-3',8-Cyclo-7,8-dihydroguanosine 5'-triphosphate <=> Precursor Z. (8S)-3',8-Cyclo-7,8-dihydroguanosine 5'-triphosphate + H2O <=> Precursor Z + Diphosphate (R11372, EC 4.6.1.17). Catalysed by GTP 3',8-cyclase / cyclic pyranopterin monophosphate synthase: mocs1.
Step 3: Precursor Z <=> Molybdopterin. Precursor Z + 2 Thiocarboxy-[sulfur-carrier protein] <=> Molybdopterin + 2 Sulfur-carrier protein (R09395, EC 2.8.1.12). Catalysed by molybdopterin synthase catalytic subunit: 120481728.
Step 4: Molybdopterin <=> Adenylated molybdopterin. ATP + Molybdopterin <=> Diphosphate + Adenylated molybdopterin (R09726, EC 2.7.7.75). Catalysed by gephyrin: 120492060, gphnb (120492106), gphna (120493252).
Step 5: Adenylated molybdopterin <=> Molybdoenzyme molybdenum cofactor. Adenylated molybdopterin + Molybdate <=> Molybdoenzyme molybdenum cofactor + AMP + H2O (R09735, EC 2.10.1.1). Catalysed by gephyrin: 120492060, gphnb, gphna.

Reaction sequence 40:
Step 1: GMP <=> Guanosine. GMP + H2O <=> Guanosine + Orthophosphate (R01227, EC 3.1.3.5). Catalysed by 5'-nucleotidase: nt5c2b, nt5c1ab, nt5c1ba, nt5c2a, nt5m, nt5c2l1, nt5c1aa, nt5c1bb; 5'-nucleotidase: nt5e.
Step 2: Guanosine <=> Guanine. Guanosine + Orthophosphate <=> Guanine + alpha-D-Ribose 1-phosphate (R02147, EC 2.4.2.1). Catalysed by purine-nucleoside phosphorylase: pnp5a, pnp5b, pnp4b, pnp6, pnp4a; purine-nucleoside/S-methyl-5'-thioadenosine phosphorylase / adenosine deaminase: lacc1.
Step 3: Guanine <=> Xanthine. Guanine + H2O <=> Xanthine + Ammonia (R01676, EC 3.5.4.3). Catalysed by guanine deaminase: gda (120470295).
Step 4: Xanthine <=> Urate. Reaction R02103 (xdh), as in step 7 of reaction sequence 15. Alternatively: Reaction R02107 (xdh), as in step 7 of reaction sequence 15.

Reaction sequence 41 (genes listed for only part of it):
Step 1: Progesterone <=> 17alpha-Hydroxyprogesterone. Reaction R02211. No gene is listed for this step.
Step 2: 17alpha-Hydroxyprogesterone <=> 11-Deoxycortisol. 17alpha-Hydroxyprogesterone + [Reduced NADPH---hemoprotein reductase] + Oxygen <=> 11-Deoxycortisol + [Oxidized NADPH---hemoprotein reductase] + H2O (R03326, EC 1.14.14.16). Catalysed by steroid 21-monooxygenase: cyp21a2 (120481323).
Step 3: 11-Deoxycortisol <=> Cortisol. 11-Deoxycortisol + 2 Reduced ferredoxin + Oxygen + 2 H+ <=> Cortisol + 2 Oxidized ferredoxin + H2O (R02843, EC 1.14.15.4). Catalysed by steroid 11beta-monooxygenase: cyp11c1 (120491104).
Step 4: Cortisol <=> Cortisone. Cortisol + NAD+ <=> Cortisone + NADH + H+ (R02834, EC 1.1.1.-). Catalysed by corticosteroid 11-beta-dehydrogenase isozyme 2: hsd11b2 (120491032). Alternatively: Cortisol + NADP+ <=> Cortisone + NADPH + H+ (R02836, EC 1.1.1.146). Catalysed by corticosteroid 11-beta-dehydrogenase isozyme 1: hsd11b1lb (120491917), hsd11b1la (120495285).

Reaction sequence 42:
Step 1: L-Tyrosine <=> 3-Iodo-L-tyrosine. Hydroiodic acid + 3-Iodo-L-tyrosine <=> Iodine + L-Tyrosine (R03539, EC 1.11.1.8). Catalysed by thyroid peroxidase: 120473261.
Step 2: 3-Iodo-L-tyrosine <=> 3,5-Diiodo-L-tyrosine. Hydroiodic acid + 3,5-Diiodo-L-tyrosine <=> 3-Iodo-L-tyrosine + Iodine (R03973, EC 1.11.1.8). Catalysed by thyroid peroxidase: 120473261.
Step 3: 3,5-Diiodo-L-tyrosine <=> Triiodothyronine. 3-Iodo-L-tyrosine + 3,5-Diiodo-L-tyrosine + Hydrogen peroxide <=> Triiodothyronine + Dehydroalanine + 2 H2O (R03953, EC 1.11.1.8). Catalysed by thyroid peroxidase: 120473261.
Step 4: From the product of step 2: 3,5-Diiodo-L-tyrosine <=> Thyroxine. 2 3,5-Diiodo-L-tyrosine + Hydrogen peroxide <=> Thyroxine + Dehydroalanine + 2 H2O (R03208, EC 1.11.1.8). Catalysed by thyroid peroxidase: 120473261.

Reaction sequence 43:
Step 1: L-Methionine <=> S-Adenosyl-L-methionine. Reaction R00177 (mat1a, mat2ab, mat2aa, mat2al, mat2b), as in step 1 of reaction sequence 11.
Step 2: S-Adenosyl-L-methionine <=> S-Adenosyl-L-homocysteine. S-Adenosyl-L-methionine + DNA cytosine <=> S-Adenosyl-L-homocysteine + 5-Methylcytosine in DNA (R04858, EC 2.1.1.37). Catalysed by DNA (cytosine-5)-methyltransferase 1: dnmt1 (120489244); DNA (cytosine-5)-methyltransferase 3: dnmt3aa (120460378), dnmt3ab (120476574).
Step 3: S-Adenosyl-L-homocysteine <=> L-Homocysteine. S-Adenosyl-L-homocysteine + H2O <=> Adenosine + L-Homocysteine (R00192, EC 3.13.2.1). Catalysed by adenosylhomocysteinase: ahcyl1 (120469120), ahcyl2a (120469169), ahcyl2b (120476587), ahcy (120493823).
Step 4: L-Serine + L-Homocysteine <=> L-Cystathionine. L-Serine + L-Homocysteine <=> L-Cystathionine + H2O (R01290, EC 4.2.1.22). Catalysed by cystathionine beta-synthase: cbsb (120487315), cbsa (120488656).

Reaction sequence 44:
Step 1: IMP <=> N6-(1,2-Dicarboxyethyl)-AMP. GTP + IMP + L-Aspartate <=> GDP + Orthophosphate + N6-(1,2-Dicarboxyethyl)-AMP (R01135, EC 6.3.4.4). Catalysed by adenylosuccinate synthase: adss1 (120473224), adss2 (120479663), adss2l (120494587).
Step 2: N6-(1,2-Dicarboxyethyl)-AMP <=> AMP. N6-(1,2-Dicarboxyethyl)-AMP <=> Fumarate + AMP (R01083, EC 4.3.2.2). Catalysed by adenylosuccinate lyase: adsl.
Step 3: AMP => ADP. ATP + AMP <=> 2 ADP (R00127, EC 2.7.4.3). Catalysed by adenylate kinase: ak8 (120469425), ak5 (120471426), ak1 (120471899), ak7b (120478810), ak5l (120479860), ak2 (120485393), ak4 (120493135), ak7a (120493320); adenylate kinase: ak6 (120470037); adenylate/nucleoside-diphosphate kinase: ak9. Alternatively: Nucleoside triphosphate + AMP <=> NDP + ADP (R00333, EC 2.7.4.10). Catalysed by nucleoside-triphosphate--adenylate kinase: ak3 (120482406).
Step 4: ADP <=> ATP. ATP + NDP <=> ADP + Nucleoside triphosphate (R00331, EC 2.7.4.6). Catalysed by nucleoside-diphosphate kinase: nme6, nme2a, nme4, 120484956, nme3, nme7; adenylate/nucleoside-diphosphate kinase: ak9.

Reaction sequence 45:
Step 1: 1-Phosphatidyl-D-myo-inositol <=> 1-Phosphatidyl-1D-myo-inositol 4-phosphate. ATP + 1-Phosphatidyl-D-myo-inositol <=> ADP + 1-Phosphatidyl-1D-myo-inositol 4-phosphate (R03361, EC 2.7.1.67). Catalysed by phosphatidylinositol 4-kinase A: pi4kaa (120483204), pi4kab (120484226); phosphatidylinositol 4-kinase type 2: pi4k2b (120481194), pi4k2a (120488268); phosphatidylinositol 4-kinase B: pi4kb (120463828).
Step 2: 1-Phosphatidyl-1D-myo-inositol 4-phosphate <=> 1-Phosphatidyl-D-myo-inositol 4,5-bisphosphate. ATP + 1-Phosphatidyl-1D-myo-inositol 4-phosphate <=> ADP + 1-Phosphatidyl-D-myo-inositol 4,5-bisphosphate (R03469, EC 2.7.1.68). Catalysed by 1-phosphatidylinositol-4-phosphate 5-kinase: pip5k1cb (120471295), pip5k1bb (120474613), pip5k1ba (120482607), pip5k1aa (120483653), pip5k1ca (120486719), pip5k1ab (120495035); phosphatidylinositol-4-phosphate 5-kinase-like protein 1: pip5kl1 (120470379).
Step 3: 1-Phosphatidyl-D-myo-inositol 4,5-bisphosphate <=> D-myo-Inositol 1,4,5-trisphosphate. 1-Phosphatidyl-D-myo-inositol 4,5-bisphosphate + H2O <=> D-myo-Inositol 1,4,5-trisphosphate + 1,2-Diacyl-sn-glycerol (R03435, EC 3.1.4.11). Catalysed by phosphatidylinositol phospholipase C, gamma-1: plcg1 (120491887); phosphatidylinositol phospholipase C, delta: plcd4b (120461531), plcd1a (120476032), plcd1b (120483003), plcd4a (120486772), plcd3a (120490050), plcd3b (120492871); phosphatidylinositol phospholipase C, beta: plcb2 (120473275), plcb3 (120477635), plcb1l (120487906), plcb1 (120492791), plcb4a (120492792); phosphatidylinositol phospholipase C, gamma-2: plcg2 (120462011); phosphatidylinositol phospholipase C, epsilon: plce1 (120474457); phosphatidylinositol phospholipase C, eta: plch2b (120480417), plch1 (120487764), 120489552.
Step 4: D-myo-Inositol 1,4,5-trisphosphate <=> 1D-myo-Inositol 1,3,4,5-tetrakisphosphate. ATP + D-myo-Inositol 1,4,5-trisphosphate <=> ADP + 1D-myo-Inositol 1,3,4,5-tetrakisphosphate (R03433, EC 2.7.1.127). Catalysed by 1D-myo-inositol-triphosphate 3-kinase: itpka (120477145), itpkcb (120487621), itpkca (120490667), itpkb (120494076).

Reaction sequence 46:
Step 1: 1D-myo-Inositol 1,3,4,5-tetrakisphosphate <=> 1D-myo-Inositol 1,3,4-trisphosphate. 1D-myo-Inositol 1,3,4,5-tetrakisphosphate + H2O <=> 1D-myo-Inositol 1,3,4-trisphosphate + Orthophosphate (R03430, EC 3.1.3.56). Catalysed by inositol polyphosphate 5-phosphatase INPP5A: inpp5a (120460866), inpp5l (120486629); inositol polyphosphate 5-phosphatase INPP5J/K: inpp5jb (120472119), inpp5ka (120478830), inpp5ja (120481692), inpp5kb (120482504).
Step 2: 1D-myo-Inositol 1,3,4-trisphosphate <=> D-myo-Inositol 3,4-bisphosphate. 1D-myo-Inositol 1,3,4-trisphosphate + H2O <=> D-myo-Inositol 3,4-bisphosphate + Orthophosphate (R03427, EC 3.1.3.57). Catalysed by inositol polyphosphate 1-phosphatase: inpp1 (120473441).
Step 3: D-myo-Inositol 3,4-bisphosphate <=> 1D-myo-Inositol 3-phosphate. D-myo-Inositol 3,4-bisphosphate + H2O <=> 1D-myo-Inositol 3-phosphate + Orthophosphate (R04372, EC 3.1.3.66). Catalysed by inositol polyphosphate-4-phosphatase: inpp4ab (120476803), inpp4aa (120487081), inpp4b (120488985).
Step 4: 1D-myo-Inositol 3-phosphate <=> myo-Inositol. 1D-myo-Inositol 3-phosphate + H2O <=> myo-Inositol + Orthophosphate (R01187, EC 3.1.3.25). Catalysed by myo-inositol-1(or 4)-monophosphatase: impa2 (120475746), impa1 (120482860).

Reaction sequence 47:
Step 1: [Protein]-L-serine <=> (Xyl)1 (Ser)1. UDP-D-xylose + [Protein]-L-serine <=> UDP + G00154 (R05925, EC 2.4.2.26). Catalysed by protein xylosyltransferase: xylt2 (120474956), xylt1 (120489456).
Step 2: (Xyl)1 (Ser)1 <=> (Gal)1 (Xyl)1 (Ser)1. UDP-D-galactose + G00154 <=> UDP + G00155 (R05926, EC 2.4.1.133). Catalysed by xylosylprotein 4-beta-galactosyltransferase: b4galt7 (120460853).
Step 3: (Gal)1 (Xyl)1 (Ser)1 <=> (Gal)2 (Xyl)1 (Ser)1. UDP-D-galactose + G00155 <=> UDP + G00156 (R05927, EC 2.4.1.134). Catalysed by galactosylxylosylprotein 3-beta-galactosyltransferase: b3galt6 (120473396).
Step 4: (Gal)2 (Xyl)1 (Ser)1 <=> (Gal)2 (GlcA)1 (Xyl)1 (Ser)1. UDP-D-glucuronate + G00156 <=> UDP + G00157 (R05928, EC 2.4.1.135). Catalysed by galactosylgalactosylxylosylprotein 3-beta-glucuronosyltransferase 3: b3gat3 (120470365).

Reaction sequence 48:
Step 1: L-Tryptophan <=> 5-Hydroxy-L-tryptophan. Tetrahydrobiopterin + L-Tryptophan + Oxygen <=> 5-Hydroxy-L-tryptophan + Dihydrobiopterin + H2O (R01814, EC 1.14.16.4). Catalysed by tryptophan 5-monooxygenase: tph1b (120468429), 120475344, tph1a (120475345), tph2 (120493909).
Step 2: 5-Hydroxy-L-tryptophan <=> Serotonin. 5-Hydroxy-L-tryptophan <=> Serotonin + CO2 (R02701, EC 4.1.1.28). Catalysed by aromatic-L-amino-acid/L-tryptophan decarboxylase: ddc.
Step 3: Serotonin <=> N-Acetylserotonin. Acetyl-CoA + Serotonin <=> CoA + N-Acetylserotonin (R02911, EC 2.3.1.87). Catalysed by arylalkylamine N-acetyltransferase: aanat1 (120466727), aanat2 (120489294).
Step 4: N-Acetylserotonin <=> Melatonin. S-Adenosyl-L-methionine + N-Acetylserotonin <=> S-Adenosyl-L-homocysteine + Melatonin (R03130, EC 2.1.1.4). Catalysed by acetylserotonin O-methyltransferase: asmt2 (120487322).

Reaction sequence 49 (genes listed for only part of it):
Step 1: L-Histidine <=> Urocanate. L-Histidine <=> Urocanate + Ammonia (R01168, EC 4.3.1.3). Catalysed by histidine ammonia-lyase: hal (120475353).
Step 2: Urocanate <=> 4-Imidazolone-5-propanoate. 4-Imidazolone-5-propanoate <=> Urocanate + H2O (R02914, EC 4.2.1.49). Catalysed by urocanate hydratase: uroc1 (120474394).
Step 3: 4-Imidazolone-5-propanoate <=> N-Formimino-L-glutamate. 4-Imidazolone-5-propanoate + H2O <=> N-Formimino-L-glutamate (R02288, EC 3.5.2.7). Catalysed by imidazolonepropionase: amdhd1 (120469835).
Step 4: N-Formimino-L-glutamate <=> N-Formyl-L-glutamate. Reaction R02286. No gene is listed for this step.
Step 5: N-Formyl-L-glutamate <=> L-Glutamate. Reaction R00525. No gene is listed for this step.
- Alternative to steps 4-5: N-Formimino-L-glutamate <=> L-Glutamate. 5-Formiminotetrahydrofolate + L-Glutamate <=> Tetrahydrofolate + N-Formimino-L-glutamate (R02287, EC 2.1.2.5). Catalysed by glutamate formiminotransferase / formiminotetrahydrofolate cyclodeaminase: ftcd (120486746).

Reaction sequence 50:
Step 1: Glycine + Lipoylprotein <=> [Protein]-S8-aminomethyldihydrolipoyllysine + CO2 (R03425, EC 1.4.4.2). Catalysed by glycine cleavage system P protein (glycine dehydrogenase): gldc (120472044).
Step 2: [Protein]-S8-aminomethyldihydrolipoyllysine + Tetrahydrofolate <=> Dihydrolipoylprotein + 5,10-Methylenetetrahydrofolate + Ammonia (R04125, EC 2.1.2.10). Catalysed by glycine cleavage system T protein (aminomethyltransferase): amt (120483730).
Step 3: Dihydrolipoylprotein <=> Lipoylprotein. Dihydrolipoylprotein + NAD+ <=> Lipoylprotein + NADH + H+ (R03815, EC 1.8.1.4). Catalysed by dihydrolipoyl dehydrogenase: dld.
Step 4: From the substrate of step 2: Glycine + Tetrahydrofolate <=> Ammonia + 5,10-Methylenetetrahydrofolate. Glycine + Tetrahydrofolate + NAD+ <=> 5,10-Methylenetetrahydrofolate + Ammonia + CO2 + NADH + H+ (R01221, EC 1.4.1.27). Catalysed by glycine cleavage system P protein (glycine dehydrogenase): gldc; dihydrolipoyl dehydrogenase: dld; glycine cleavage system T protein (aminomethyltransferase): amt; glycine cleavage system H protein: gcsha (120464779), gcshb (120492763).

Reaction sequence 51:
Step 1: N-Acylsphingosine <=> Galactosylceramide. UDP-alpha-D-galactose + N-Acylsphingosine <=> UDP + Galactosylceramide (R01500, EC 2.4.1.47). Catalysed by ceramide galactosyltransferase: ugt8 (120493749).
Step 2: Galactosylceramide <=> Sulfatide. 3'-Phosphoadenylyl sulfate + Galactosylceramide <=> Adenosine 3',5'-bisphosphate + Sulfatide (R04017, EC 2.8.2.11). Catalysed by galactosylceramide sulfotransferase: gal3st1a (120469477), 120476266, gal3st1b (120482074).
Step 3: New starting compound: 1-Alkyl-2-acylglycerol <=> Galactosyl-1-alkyl-2-acylglycerol. 1-Alkyl-2-acylglycerol + UDP-alpha-D-galactose <=> Galactosyl-1-alkyl-2-acylglycerol + UDP (R10804, EC 2.4.1.47). Catalysed by ceramide galactosyltransferase: ugt8.
Step 4: Galactosyl-1-alkyl-2-acylglycerol <=> Seminolipid. 3'-Phosphoadenylyl sulfate + Galactosyl-1-alkyl-2-acylglycerol <=> Adenosine 3',5'-bisphosphate + Seminolipid (R10805, EC 2.8.2.11). Catalysed by galactosylceramide sulfotransferase: gal3st1a, 120476266, gal3st1b.

Reaction sequence 52 (genes listed for only part of it):
Step 1: Dermatan sulfate <=> (GalNAc)2 (GlcA)1 (LIdoA)1 (S)3. Reaction R07820. No gene is listed for this step.
Step 2: (GalNAc)2 (GlcA)1 (LIdoA)1 (S)3 <=> (GalNAc)2 (GlcA)1 (LIdoA)1 (S)2. G13041 + H2O <=> G13042 + Sulfate (R07821, EC 3.1.6.13). Catalysed by iduronate 2-sulfatase: ids.
Step 3: (GalNAc)2 (GlcA)1 (LIdoA)1 (S)2 <=> (GalNAc)2 (GlcA)1 (S)2. G13042 + H2O <=> G12336 + L-Iduronic acid (R07822, EC 3.2.1.76). Catalysed by L-iduronidase: idua.
Step 4: (GalNAc)2 (GlcA)1 (S)2 <=> (GalNAc)2 (GlcA)1 (S)1. G12336 + H2O <=> G13043 + Sulfate (R07823, EC 3.1.6.12). Catalysed by arylsulfatase B: arsb (120461890).
Step 5: (GalNAc)2 (GlcA)1 (S)1 <=> DWA-2. G13043 + H2O <=> DWA-2 + N-Acetylgalactosamine (R07824, EC 3.2.1.35). Catalysed by hyaluronoglucosaminidase: 120464711, hyal6 (120469164), hyal4 (120469272), spam1 (120469273), si:dkey-72l14.3 (120483668), hyal3 (120483704), hyal2b (120492844), hyal1 (120493867), hyal2a (120493868).

Reaction sequence 53:
Step 1: Acetyl-CoA <=> Malonyl-CoA. ATP + Acetyl-CoA + HCO3- <=> ADP + Orthophosphate + Malonyl-CoA (R00742, EC 6.4.1.2). Catalysed by acetyl-CoA carboxylase / biotin carboxylase 2: acacb (120469545); acetyl-CoA carboxylase / biotin carboxylase 1: acaca (120472247).
Step 2: Malonyl-CoA <=> Malonyl-[acyl-carrier protein]. Malonyl-CoA + Acyl-carrier protein <=> CoA + Malonyl-[acyl-carrier protein] (R01626, EC 2.3.1.39, 2.3.1.85). Catalysed by [acyl-carrier-protein] S-malonyltransferase: mcat (120476988); fatty acid synthase, animal type: fasn.
Step 3: From the substrate of step 1: Acetyl-CoA <=> Acetyl-[acyl-carrier protein]. Acetyl-CoA + Acyl-carrier protein <=> CoA + Acetyl-[acyl-carrier protein] (R01624, EC 2.3.1.85). Catalysed by fatty acid synthase, animal type: fasn.
Step 4: Acetyl-[acyl-carrier protein] + Malonyl-[acyl-carrier protein] <=> Acetoacetyl-[acp]. Reaction R04355 (fasn, oxsm), as in step 1 of reaction sequence 1.

Reaction sequence 54:
Step 1: sn-Glycerol 3-phosphate <=> 1-Acyl-sn-glycerol 3-phosphate. sn-Glycerol 3-phosphate + Acyl-CoA <=> 1-Acyl-sn-glycerol 3-phosphate + CoA (R00851, EC 2.3.1.15). Catalysed by glycerol-3-phosphate O-acyltransferase 1/2: gpat2 (120473510), gpam (120474618); glycerol-3-phosphate O-acyltransferase 3/4: agpat9l (120469492), 120474230, gpat4 (120474231), 120486635, gpat3 (120490833).
Step 2: 1-Acyl-sn-glycerol 3-phosphate <=> Phosphatidate. Phosphatidate + CoA <=> 1-Acyl-sn-glycerol 3-phosphate + Acyl-CoA (R02241, EC 2.3.1.51). Catalysed by lysophosphatidate acyltransferase: agpat2 (120486056); lysocardiolipin and lysophospholipid acyltransferase: lclat1 (120460674); lysophospholipid acyltransferase 1/2: 120476287, mboat1 (120476288), mboat2a (120476796), mboat2b (120494078); lysophosphatidic acid acyltransferase / lysophosphatidylinositol acyltransferase: agpat4 (120467765), agpat3 (120490600); lysophosphatidiate acyltransferase: agpat5 (120463233).

Name of this pathway: Metabolic pathways - Pimephales promelas (fathead minnow)
KEGG pathway pprm01100
